One subsystem of v1 (niazchebuet/mazie_CH), a genome-scale metabolic model of Zea mays: 19 reactions and 21 genes.
The model file names no subsystems; reactions are grouped by the subsystem or pathway that their identifiers have in BiGG, VMH, KEGG or MetaCyc, so a group may be only a fragment of its pathway.

1. formate NADP+ oxidoreductase
   NADP + Carboxyl-Group <=> H+ + NADPH + CO2  ( Bundle sheath plastid)
   Genes: LOC103651348

2. methanol NAD+ oxidoreductase
   NAD + Methanol <=> H+ + NADH + Formaldehyde  ( Bundle sheath cytosol)
   Genes: LOC100285398

3. methanol NAD+ oxidoreductase
   NAD + Methanol <=> H+ + NADH + Formaldehyde  ( Mesophyll cytosol)
   Genes: LOC100285398

4. methanol NAD+ oxidoreductase
   NAD + Methanol => NADH + H+ + Formaldehyde  ( Mesophyll plastid)
   Genes: LOC100285398

5. Methanol oxygen oxidereductase
   Oxygen + Methanol <=> Hydrogen Peroxide + Formaldehyde  ( Mesophyll plastid)

6. Methanol oxygen oxidereductase
   Oxygen + Methanol <=> Hydrogen Peroxide + Formaldehyde  ( Bundle Sheath Peroxisome)

7. ATP D-fructose-6-phosphate 1-phosphotransferase
   ATP + D-Fructose 6-Phosphate => ADP + D-Fructose 1,6-Bisphosphate  ( Mesophyll plastid)
   Genes: LOC103647427

8. D-Fructose-1,6-bisphosphate 1-phosphohydrolase
   H2O + D-Fructose 1,6-Bisphosphate => Orthophosphate + D-Fructose 6-Phosphate  ( Bundle sheath plastid)
   Genes: LOC100284739

9. D-fructose-1,6-bisphosphate D-glyceraldehyde-3-phosphate-lyase (glycerone-phosphate-forming)
   D-Fructose 1,6-Bisphosphate <=> Dihydroxy-Acetone-Phosphate + D-Glyceraldehyde 3-Phosphate  ( Bundle sheath plastid)
   Genes: LOC100286050 or LOC100273196 or LOC542261 or LOC100272913 or LOC103642011 or LOC100037740 or LOC100384217 or GRMZM2G353125 or LOC100273196 or GRMZM2G345493 or LOC100502020 or LOC100280420 or LOC100280420 or LOC103626522 or GRMZM2G407406 or LOC100272845 or LOC542261

10. 5,10-Methenyltetrahydromethanopterin 10-hydrolase (decyclizing)
   H2O + 5,10-Methenyltetrahydromethanopterin <=> H+ + 5-Formyl-5,6,7,8-Tetrahydromethanopterin  ( Bundle sheath cytosol)
   Genes: AC186493.4_FGP002 or AC207620.2_FGP007

11. 5,10-Methenyltetrahydromethanopterin 10-hydrolase (decyclizing)
   H2O + 5,10-Methenyltetrahydromethanopterin <=> H+ + 5-Formyl-5,6,7,8-Tetrahydromethanopterin  ( Mesophyll cytosol)
   Genes: AC186493.4_FGP002 or AC207620.2_FGP007

12. (2R)-O-phospho-3-sulfolactate sulfo-lyase
   (2R)-O-Phospho-3-Sulfolactate <=> Phospho-Enol-Pyruvate + Sulfite  ( Bundle sheath cytosol)
   Genes: LOC100283358

13. (2R)-O-phospho-3-sulfolactate sulfo-lyase
   (2R)-O-Phospho-3-Sulfolactate <=> Phospho-Enol-Pyruvate + Sulfite  ( Mesophyll cytosol)
   Genes: LOC100283358

14. ATP D-fructose-6-phosphate 1-phosphotransferase
   ATP + D-Fructose 6-Phosphate => ADP + D-Fructose 1,6-Bisphosphate  ( Bundle sheath cytosol)
   Genes: LOC103647427

15. D-Fructose-1,6-bisphosphate 1-phosphohydrolase
   H2O + D-Fructose 1,6-Bisphosphate => Orthophosphate + D-Fructose 6-Phosphate  ( Bundle sheath cytosol)
   Genes: LOC100284739

16. D-fructose-1,6-bisphosphate D-glyceraldehyde-3-phosphate-lyase (glycerone-phosphate-forming)
   D-Fructose 1,6-Bisphosphate <=> Dihydroxy-Acetone-Phosphate + D-Glyceraldehyde 3-Phosphate  ( Bundle sheath cytosol)
   Genes: LOC100286050 or LOC100273196 or LOC542261 or LOC100272913 or LOC103642011 or LOC100037740 or LOC100384217 or GRMZM2G353125 or LOC100273196 or GRMZM2G345493 or LOC100502020 or LOC100280420 or LOC100280420 or LOC103626522 or GRMZM2G407406 or LOC100272845 or LOC542261

17. ATP D-fructose-6-phosphate 1-phosphotransferase
   ATP + D-Fructose 6-Phosphate => ADP + D-Fructose 1,6-Bisphosphate  ( Mesophyll cytosol)
   Genes: LOC103647427

18. D-Fructose-1,6-bisphosphate 1-phosphohydrolase
   H2O + D-Fructose 1,6-Bisphosphate => Orthophosphate + D-Fructose 6-Phosphate  ( Mesophyll cytosol)
   Genes: LOC100284739

19. D-fructose-1,6-bisphosphate D-glyceraldehyde-3-phosphate-lyase (glycerone-phosphate-forming)
   D-Fructose 1,6-Bisphosphate <=> Dihydroxy-Acetone-Phosphate + D-Glyceraldehyde 3-Phosphate  ( Mesophyll cytosol)
   Genes: LOC100286050 or LOC100273196 or LOC542261 or LOC100272913 or LOC103642011 or LOC100037740 or LOC100384217 or GRMZM2G353125 or LOC100273196 or GRMZM2G345493 or LOC100502020 or LOC100280420 or LOC100280420 or LOC103626522 or GRMZM2G407406 or LOC100272845 or LOC542261

Subsystem: Methane metabolism